AGORA 1.03 Stoquefichus massiliensis AP9: CoA synthesis
Organism: Stoquefichus massiliensis AP9
10 reactions and 9 genes.

reaction | equation | compartment | EC | gene rule | PMID
acyl-carrier protein synthase | apoprotein + CoA -> acyl carrier protein + H+ + adenosine 3,5-bismonophosphate(4-) | cytosol | 2.7.8.7 | g.208018.CDS.2282 or g.208018.CDS.2016 | -
Pantothenate Kinase | ATP + (R)-Pantothenate -> D-4-Phosphopantothenate + ADP + H+ | cytosol | 2.7.1.33 | g.208018.CDS.550 | -
Phosphopantothenate-Cysteine Ligase | D-4-Phosphopantothenate + ATP + L-cysteine -> N-((R)-4-Phosphopantothenoyl)-L-cysteine + AMP + H+ + Diphosphate | cytosol | 6.3.2, 6.3.2.5 | g.208018.CDS.761 | -
Phosphopantothenoylcysteine Decarboxylase | N-((R)-4-Phosphopantothenoyl)-L-cysteine + H+ -> CO2 + Pantetheine 4-phosphate | cytosol | 4.1.1.36 | g.208018.CDS.761 and g.208018.CDS.761 | -
Phosphopantetheine Adenylyltransferase (Ec 2.7.7.3) | ATP + H+ + Pantetheine 4-phosphate -> Dephospho-CoA + Diphosphate | cytosol | - | g.208018.CDS.2005 or g.208018.CDS.753 | -
Dephospho Coenzyme A Kinase | ATP + Dephospho-CoA -> ADP + CoA + H+ | cytosol | 2.7.1.24 | g.208018.CDS.2707 | -
(R)-4-Phosphopantothenate:L-Cysteine Ligase Ec:6.3.2.5 | D-4-Phosphopantothenate + CTP + L-cysteine -> N-((R)-4-Phosphopantothenoyl)-L-cysteine + CMP + H+ + Diphosphate | cytosol | - | g.208018.CDS.761 | -
2 dehydropantoate formaldehyde lyase 3 methyl 2 oxobutanoate forming | 2-Dehydropantoate <-> 3-methyl-2-oxobutanoate + formaldehyde | cytosol | - | g.208018.CDS.3144 | -
3-methyl-2-oxobutanoate hydroxymethyltransferase | 3-methyl-2-oxobutanoate + H2O + 5,10-Methylenetetrahydrofolate -> 2-Dehydropantoate + 5,6,7,8-Tetrahydrofolate | cytosol | 2.1.2.11 | g.208018.CDS.3144 | -
2 dehydropantoate 2 reductase | 2-Dehydropantoate + H+ + NADPH <-> NADP+ + (R)-Pantoate | cytosol | - | g.208018.CDS.1109 | -